bin9.mdl (vicru93/Community-scale-metabolic-modelling-in-AD): Valine, leucine and isoleucine biosynthesis
Organism: an organism or community that the file does not name
14 reactions and 18 genes.
The model file names no subsystems; reactions are grouped by the subsystem or pathway that their identifiers have in BiGG, VMH, KEGG or MetaCyc, so a group may be only a fragment of its pathway.

reaction | equation | compartment | EC | gene rule | PMID
rxn03435_c0: (R)-2,3-Dihydroxy-3-methylpentanoate:NADP+ oxidoreductase (isomerizing) | NADP + 2,3-Dihydroxy-3-methylvalerate ⇌ NADPH + H+ + (R)-3-Hydroxy-3-methyl-2-oxopentanoate | cytosol | 1.1.1.86 | Bifidobacterium_thermacidophilum.CDS.511 or (Bifidobacterium_thermacidophilum.CDS.511 and Bifidobacterium_thermacidophilum.CDS.511_mRNA) | -
rxn03436_c0: (S)-2-Aceto-2-hydroxybutanoate:NADP+ oxidoreductase (isomerizing) | 2-Aceto-2-hydroxybutanoate ⇌ (R)-3-Hydroxy-3-methyl-2-oxopentanoate | cytosol | 1.1.1.86, 5.4.99.3 | Bifidobacterium_thermacidophilum.CDS.511 or (Bifidobacterium_thermacidophilum.CDS.511 and Bifidobacterium_thermacidophilum.CDS.511_mRNA) | -
rxn00904_c0: L-Valine:pyruvate aminotransferase | Pyruvate + L-Valine ⇌ L-Alanine + 3-Methyl-2-oxobutanoate | cytosol | 2.6.1.66 | Bifidobacterium_thermacidophilum.CDS.1271_mRNA and Bifidobacterium_thermacidophilum.CDS.1271 | -
rxn00902_c0: acetyl-CoA:3-methyl-2-oxobutanoate C-acetyltransferase (thioester-hydrolysing, carboxymethyl-forming) | H2O + Acetyl-CoA + 3-Methyl-2-oxobutanoate → CoA + H+ + 2-Isopropylmalate | cytosol | 4.1.3.12, 2.3.3.13 | Bifidobacterium_thermacidophilum.CDS.1134 and Bifidobacterium_thermacidophilum.CDS.1134_mRNA | -
rxn02789_c0: 2-Isopropylmalate hydro-lyase | 2-Isopropylmalate ⇌ H2O + 2-Isopropylmaleate | cytosol | 4.2.1.33 | (Bifidobacterium_thermacidophilum.CDS.1545 and Bifidobacterium_thermacidophilum.CDS.1545_mRNA) or (Bifidobacterium_thermacidophilum.CDS.1544 and Bifidobacterium_thermacidophilum.CDS.1544_mRNA) | -
rxn02811_c0: 3-Isopropylmalate hydro-lyase | 3-Isopropylmalate ⇌ H2O + 2-Isopropylmaleate | cytosol | 4.2.1.33 | Bifidobacterium_thermacidophilum.CDS.1544 and Bifidobacterium_thermacidophilum.CDS.1545 and Bifidobacterium_thermacidophilum.CDS.1545_mRNA and Bifidobacterium_thermacidophilum.CDS.1544_mRNA | -
rxn03062_c0: 3-Isopropylmalate:NAD+ oxidoreductase | NAD + 3-Isopropylmalate ⇌ NADH + H+ + 2-isopropyl-3-oxosuccinate | cytosol | 1.1.1.85 | Bifidobacterium_thermacidophilum.CDS.459 and Bifidobacterium_thermacidophilum.CDS.459_mRNA | -
rxn01208_c0: 2-Oxo-4-methyl-3-carboxypentanoate decarboxylation | H+ + 2-isopropyl-3-oxosuccinate → CO2 + 4MOP | cytosol | - | - | -
rxn03437_c0: (R)-2,3-Dihydroxy-3-methylpentanoate hydro-lyase | 2,3-Dihydroxy-3-methylvalerate → H2O + 3MOP | cytosol | 4.2.1.9 | Bifidobacterium_thermacidophilum.CDS.1467_mRNA and Bifidobacterium_thermacidophilum.CDS.1467 | -
rxn00735_c0: (2R,3S)-3-methylmalate:NAD+ oxidoreductase | NADH + CO2 + 2-Oxobutyrate ⇌ NAD + D-erythro-3-Methylmalate | cytosol | 1.1.1.85 | Bifidobacterium_thermacidophilum.CDS.459 and Bifidobacterium_thermacidophilum.CDS.459_mRNA | -
rxn03068_c0: (R)-2,3-Dihydroxy-3-methylbutanoate:NADP+ oxidoreductase (isomerizing) | NADP + 2,3-Dihydroxy-isovalerate ⇌ NADPH + H+ + 2-Oxo-3-hydroxyisovalerate | cytosol | 1.1.1.86 | Bifidobacterium_thermacidophilum.CDS.511 or (Bifidobacterium_thermacidophilum.CDS.511 and Bifidobacterium_thermacidophilum.CDS.511_mRNA) | -
rxn08043_c0: pyruvate:2-oxobutanoate acetaldehydetransferase (decarboxylating) | Pyruvate + H+ + 2-Oxobutyrate → CO2 + 2-Aceto-2-hydroxybutanoate | cytosol | 2.2.1.6 | Bifidobacterium_thermacidophilum.CDS.336 and Bifidobacterium_thermacidophilum.CDS.337 and Bifidobacterium_thermacidophilum.CDS.336_mRNA and Bifidobacterium_thermacidophilum.CDS.337_mRNA | -
rxn15021_c0: pyruvate:pyruvate acetaldehydetransferase (decarboxylating) | 2 Pyruvate + H+ → CO2 + (2S)-2-hydroxy-2-methyl-3-oxobutanoate | cytosol | 4.1.3.18, 2.2.1.6 | Bifidobacterium_thermacidophilum.CDS.336 and Bifidobacterium_thermacidophilum.CDS.337 and Bifidobacterium_thermacidophilum.CDS.336_mRNA and Bifidobacterium_thermacidophilum.CDS.337_mRNA | -
rxn15467_c0: (R)-2,3-Dihydroxy-3-methylbutanoate hydro-lyase | (2R)-2,3-dihydroxy-3-methylbutanoate → H2O + 3-Methyl-2-oxobutanoate | cytosol | 4.2.1.9 | Bifidobacterium_thermacidophilum.CDS.1467_mRNA and Bifidobacterium_thermacidophilum.CDS.1467 | -